Pathway: Biosynthesis of various plant secondary metabolites - Brucella abortus bv. 9 C68
KEGG pathway babu00999
Organism: Brucella abortus bv. 9 C68 (Prokaryotes > Bacteria > Alphaproteobacteria > Brucella)
Genes are placed on KEGG's reference pathway by orthology. The organism may not use every step.
Class: Metabolism > Biosynthesis of other secondary metabolites

## Reactions
  L-Methionine => S-Adenosyl-L-methionine. Orthophosphate + Diphosphate + S-Adenosyl-L-methionine <=> ATP + L-Methionine + H2O (R00177, EC 2.5.1.6). Catalysed by S-adenosylmethionine synthetase: metK (DK53_2073).
  3-Dehydroshikimate => 3,5-Dehydroshikimate. 3-Dehydroshikimate + NADP+ <=> 3,5-Dehydroshikimate + NADPH + H+ (R12885, EC 1.1.1.25). Catalysed by shikimate dehydrogenase: aroE (DK53_1988).
